AGORA2 Streptococcus dysgalactiae subsp equisimilis RE378: Inositol phosphate metabolism
Organism: Streptococcus dysgalactiae subsp equisimilis RE378
6 reactions and 8 genes.

- ATP + myo-inositol 1,3,4,6-tetrakisphosphate(8-) => ADP + H+ + myo-inositol 1,3,4,5,6-pentakisphosphate(10-) in the cytosol. ATP:1D-Myo-Inositol-1, 3, 4, 6-Tetrakisphosphate 5-Phosphotransferase (EC 2.7.1.140), encoded by WP_015016933.1 or GGS_RS08345 or I6H74_RS03860 [WP_003061423.1] or GGS_RS04305. Rhea 12720; KEGG R03478.
- H2O + myo-inositol hexakisphosphate(12-) <=> myo-inositol 1,3,4,5,6-pentakisphosphate(10-) + phosphate in the cytosol. myo-Inositol-hexakisphosphate 6-phosphohydrolase, encoded by GGS_RS01575 or GGS_RS03540.
- H2O + 1D-myo-inositol 1-phosphate(2-) => myo-inositol + phosphate in the cytosol. Myo-Inositol 1-Phosphatase (EC 3.1.3.25), encoded by GGS_RS05370. Rhea 27673; KEGG R01185; MetaNetX MNXR101570.
- H2O + 1D-myo-inositol 3-phosphate(2-) => myo-inositol + phosphate in the cytosol. Myo-Inositol 3-Phosphatase (EC 3.1.3.25), encoded by GGS_RS05370. Rhea 30742; KEGG R01187; MetaNetX MNXR101574.
- H2O + 1D-myo-inositol 4-phosphate(2-) => myo-inositol + phosphate in the cytosol. Myo-Inositol 4-Phosphatase (EC 3.1.3.25), encoded by GGS_RS05370. Rhea 30738; KEGG R01186; MetaNetX MNXR101579.
- ATP + 1-phosphatidyl-1D-myo-inositol 4-phosphate(3-) <=> ADP + H+ + phosphatidylinositol 4,5-bisphosphate in the cytosol. ATP:1-phosphatidyl-1D-myo-inositol-4-phosphate 5-phosphotransferase, encoded by I6H74_RS08220 [WP_003054573.1].